3-hydroxy-L-homotyrosine biosynthesis in an organism that the file does not name
Subsystem of test_dfba_model (Halo-GEM), a genome-scale metabolic model of an organism that the file does not name. It holds 3 reactions and 2 genes.

reaction | equation | compartment | EC | gene rule | PMID
arm_RXN-16493: 2-(4-hydroxybenzyl)-malate synthase (arm) | Acetyl-CoA + H2O + 3-(4-Hydroxyphenyl)pyruvate => pmet_RXN-16493 | cytosol | - | - | -
RXN-16493No1: 2-(4-hydroxybenzyl)-malate synthase (No1) | pmet_RXN-16493 + 0.12957 prot_TD01GL002939 => CoA + 2-(4-hydroxybenzyl)-malate + H+ | cytosol | - | TD01GL002939 | -
RXN-16493No2: 2-(4-hydroxybenzyl)-malate synthase (No2) | pmet_RXN-16493 + 2.63752e-08 prot_TD01GL002390 => CoA + 2-(4-hydroxybenzyl)-malate + H+ | cytosol | - | TD01GL002390 | -